Generated by homology with MetaCyc database (JunGeng/Microbiota-D3): dTDP-4-O-demethyl-beta-L-noviose biosynthesis
Organism: Edwardsiella tarda
3 reactions and 5 genes.

1. glucose-1-phosphate thymidylyltransferase;dTDP-glucose pyrophosphorylase (DTDPGLUCOSEPP-RXN), EC 2.7.7.24
   alpha-D-glucopyranose 1-phosphate + H+ + dTTP => dTDP-alpha-D-glucose + diphosphate  (system)
   Genes: WP_005284125.1 or WP_005290167.1

2. dTDP-glucose 4,6-dehydratase;dTDP-D-glucose 4,6-dehydratase;dTDP-glucose-4,6-dehydratase (DTDPGLUCDEHYDRAT-RXN), EC 4.2.1.46
   dTDP-alpha-D-glucose => dTDP-4-dehydro-6-deoxy-alpha-D-glucopyranose + H2O  (system)
   Genes: WP_005284119.1 or rffG

3. dTDP-4-dehydro-6-deoxy-alpha-D-glucose 3,5-epimerase;dTDP-4-dehydrorhamnose 3,5-epimerase;dTDP-4-keto-6-deoxyglucose 3,5-epimerase;dTDP-4-dehydro-6-deoxy-glucose-3,5-epimerase;dTDP-alpha-L-rhamnose synthase (DTDPDEHYDRHAMEPIM-RXN), EC 5.1.3.13
   dTDP-4-dehydro-6-deoxy-alpha-D-glucopyranose => dTDP-4-dehydro-beta-L-rhamnose  (system)
   Genes: WP_005284129.1

Genes: WP_005284125.1, WP_005290167.1, WP_005284119.1, rffG, WP_005284129.1